One subsystem of SRR9205533.asm1 (Gibbons-Lab/2021_microbiome_course_data), a genome-scale metabolic model of an organism or community that the file does not name: 5 reactions and 4 genes.
The model file names no subsystems; reactions are grouped by the subsystem or pathway that their identifiers have in BiGG, VMH, KEGG or MetaCyc, so a group may be only a fragment of its pathway.

1. Allantoinase, EC 3.5.2.5
   Allantoin + H2O -> Allantoate + H+  (cytosol)
   Genes: k141_4_181

2. Glutamate dehydrogenase (NAD), EC 1.4.1.2, 1.4.1.3, 1.4.1.4
   L-Glutamate + H2O + Nicotinamide adenine dinucleotide <-> 2-Oxoglutarate + 2 H+ + Nicotinamide adenine dinucleotide - reduced + Ammonia  (cytosol)
   Genes: k141_26_1

3. Glycine cleavage system, cytosol, EC 1.4.4.2, 1.8.1.4, 2.1.2.10
   CO2 + 5,10-Methylenetetrahydrofolate + Nicotinamide adenine dinucleotide - reduced + Ammonium -> Glycine + Nicotinamide adenine dinucleotide + 5,6,7,8-Tetrahydrofolate  (cytosol)
   Genes: k141_4_18

4. NADH:flavorubredoxin oxidoreductase, EC 1.7.1.14
   H+ + Nicotinamide adenine dinucleotide - reduced + 2 Nitric oxide -> H2O + Nitrous oxide + Nicotinamide adenine dinucleotide  (cytosol)
   Genes: k141_66_51

5. Ureidoglycolate hydrolase, EC 3.5.1.116, 3.5.3.19
   H2O + 2 H+ + (-)-Ureidoglycolate -> CO2 + Glyoxylate + 2 Ammonium  (cytosol)

Genes: k141_4_181, k141_26_1, k141_4_18, k141_66_51

Subsystem: Nitrogen metabolism